Porphyrin and chlorophyll metabolism in Lacticaseibacillus rhamnosus
Subsystem of Lactobacillus rhamnosus strain Lrh26 (Tjmoutinho/Lactobacillus), a genome-scale metabolic model of Lacticaseibacillus rhamnosus. It holds 14 reactions and 3 genes.
The model file names no subsystems; reactions are grouped by the subsystem or pathway that their identifiers have in BiGG, VMH, KEGG or MetaCyc, so a group may be only a fragment of its pathway.

- ATP + L-Glutamate + tRNA-Glu → PPi + AMP + H+ + L-Glutamyl-tRNA-Glu in the cytosol. L-Glutamate:tRNA(Glu) ligase (AMP-forming) (EC 6.1.1.17, 6.1.1.24), encoded by 47715_._142_._peg_._1317.
- O2 + 2 H+ + CoproporphyrinogenIII ⇌ 2 H2O + 2 CO2 + ProtoporphyrinogenIX in the cytosol. Coproporphyrinogen:oxygen oxidoreductase(decarboxylating) (EC 1.3.3.3), encoded by 47715_._142_._peg_._2929.
- Protoporphyrin + Fe2+ ⇌ Heme + 2 H+ in the cytosol. protoheme ferro-lyase (protoporphyrin-forming) (EC 4.99.1.1), encoded by 47715_._142_._peg_._1934.
- 6 H2O + 2 Protoporphyrin → 3 O2 + 2 ProtoporphyrinogenIX in the cytosol. Protoporphyrinogen-IX:oxygen oxidoreductase (EC 1.3.3.4), no gene assigned.
- Nicotinate ribonucleotide + Dimethylbenzimidazole → H+ + Niacin + alpha-Ribazole 5'-phosphate in the cytosol. Nicotinate-nucleotide:dimethylbenzimidazole phospho-D-ribosyltransferase (EC 2.4.2.21), no gene assigned.
- H2O + alpha-Ribazole 5'-phosphate → Phosphate + alpha-Ribazole in the cytosol. alpha-ribazole 5-phosphate phosphatase (EC 3.1.3.73), no gene assigned.
- alpha-Ribazole + Adenosylcobinamide-GDP → H+ + GMP + Calomide in the cytosol. Adenosylcobalamin 5'-phosphate synthase (EC 2.7.8.26), no gene assigned.
- ATP + H+ + Cobinamide → Triphosphate + Adenosyl cobinamide in the cytosol. ATP:cobinamide Cobeta-adenosyltransferase (EC 2.5.1.17), no gene assigned.
- GTP + Adenosyl cobinamide → GDP + H+ + Adenosyl cobinamide phosphate in the cytosol. rxn04413 (EC 2.7.1.156), no gene assigned.
- GTP + Adenosyl cobinamide phosphate → PPi + H+ + Adenosylcobinamide-GDP in the cytosol. Adenosyl cobinamide phosphate guanyltransferase (EC 2.7.7.62), no gene assigned.
- 4 CO2 + CoproporphyrinogenIII → 4 H+ + UroporphyrinogenIII in the cytosol. Uroporphyrinogen-III carboxy-lyase (EC 4.1.1.37), no gene assigned.
- 2 S-Adenosyl-L-methionine + UroporphyrinogenIII → 2 S-Adenosyl-homocysteine + H+ + Precorrin 2 in the cytosol. S-Adenosyl-L-methionine:uroporphyrin-III C-methyltransferase (EC 2.1.1.107), no gene assigned.
- NAD + Precorrin 2 → NADH + 2 H+ + Sirohydrochlorin in the cytosol. S-Adenosyl-L-methionine:uroporphyrin-III C-methyltransferase (EC 1.3.1.76), no gene assigned.
- Sirohydrochlorin + Fe2+ → 2 H+ + Siroheme in the cytosol. S-Adenosyl-L-methionine:uroporphyrin-III C-methyltransferase (EC 4.99.1.4), no gene assigned.